One subsystem of Serinicoccus-marinus (paromita98/RECONSTRUCTION-OF-GENOME-SCALE-METABOLIC-MODEL), a genome-scale metabolic model of Serinicoccus marinus: 3 reactions and 2 genes.

reaction | equation | compartment | EC | gene rule | PMID
ATP:L-aspartate 4-phosphotransferase | ATP + L-Aspartate <=> ADP + 4-Phospho-L-aspartate | cytosol | 2.7.2.4 | NZ_CP043808_1_2231204_2232415 | -
L-Aspartate-4-semialdehyde:NADP+ oxidoreductase (phosphorylating) | Phosphate + NADP + L-Aspartate4-semialdehyde <=> H+ + NADPH + 4-Phospho-L-aspartate | cytosol | 1.2.1.11 | NZ_CP043808_1_2232523_2233602 | -
L-Aspartate-4-semialdehyde hydro-lyase (adding pyruvate and cyclizing) | Pyruvate + L-Aspartate4-semialdehyde => H2O + H+ + (2S,4S)-4-Hydroxy-2,3,4,5-tetrahydrodipicolinate | cytosol | 4.3.3.7, 4.2.1.52 | - | -

Genes: NZ_CP043808_1_2231204_2232415, NZ_CP043808_1_2232523_2233602

Subsystem: dipicolinate biosynthesis